One subsystem of 1292.160 (emmamglass/PATHGENN), a genome-scale metabolic model of Staphylococcus warneri: 15 reactions and 20 genes.
The model file names no subsystems; reactions are grouped by the subsystem or pathway that their identifiers have in BiGG, VMH, KEGG or MetaCyc, so a group may be only a fragment of its pathway.
Identifiers like bcf:bcf_13095 are KEGG genes, often of other species, which seem to stand in for this genome's matching genes.

1. Glycerophosphodiester phosphodiesterase (Glycerophosphoethanolamine), EC 3.1.4.2, 3.1.4.46
   Glycerophosphoethanolamine + H2O => Glycerol-3-phosphate + Aminoethanol + H+  (cytosol)
   Genes: bcf:bcf_13095 or sdo:SD1155_10615 or swa:A284_08920 or swa:A284_08225 or swa:A284_08925

2. CDPdiacylglycerol:sn-glycerol-3-phosphate 3-phosphatidyltransferase, EC 2.7.8.5
   CDP-diacylglycerol + Glycerol-3-phosphate <=> CMP + Phosphatidylglycerophosphate + H+  (cytosol)
   Genes: sdo:SD1155_08580

3. Phosphatidylglycerophosphate phosphohydrolase, EC 3.1.3.27
   H2O + Phosphatidylglycerophosphate <=> Phosphate + Phosphatidylglycerol  (cytosol)
   Genes: pit:PIN17_A0288

4. cardiolipin synthase, EC 2.7.8.-
   2 Phosphatidylglycerol <=> Glycerol + Cardiolipin  (cytosol)
   Genes: swa:A284_07045 or swa:A284_04025 or xph:XppCFBP6546_13635

5. 1.1.1.8-RXN, EC 1.1.1.94
   NAD + Glycerol-3-phosphate <=> NADH + H+ + Glycerone-phosphate  (cytosol)
   Genes: swa:A284_06310

6. Glycerol-3-Phosphate Dehydrogenase (Nad(P)+)-(Nadp), EC 1.1.1.94
   NADP + Glycerol-3-phosphate <=> NADPH + H+ + Glycerone-phosphate  (cytosol)
   Genes: swa:A284_06310

7. RXN-6841, EC 1.1.5.3, 1.1.99.5
   FAD + Glycerol-3-phosphate <=> Glycerone-phosphate + FADH2  (cytosol)
   Genes: sdo:SD1155_08670

8. Geranylgeranyl Diphosphate:Sn-Glyceryl Phosphate Geranylgeranyltransferase, EC 2.5.1.41
   Glycerol-3-phosphate + Geranylgeranyl diphosphate => sn-3-O-(Geranylgeranyl)glycerol 1-phosphate + PPi + H+  (cytosol)
   Genes: afu:AF_0403

9. CTP:sn-glycerol-3-phosphate cytidylyltransferase, EC 2.7.7.39
   CTP + Glycerol-3-phosphate <=> CDPglycerol + PPi  (cytosol)
   Genes: sdo:SD1155_05980

10. Phosphatidylethanolamine phosphatidohydrolase, EC 3.1.4.4
   H2O + Phosphatidylethanolamine <=> H+ + Aminoethanol + 1,2-diacyl-sn-glycerol 3-phosphate  (cytosol)
   Genes: fsi:Flexsi_0525

11. Phosphatidylcholine phosphatidohydrolase, EC 3.1.4.4
   Lecithin + H2O <=> H+ + Choline + 1,2-diacyl-sn-glycerol 3-phosphate  (cytosol)
   Genes: fsi:Flexsi_0525

12. Acetylcholine aectylhydrolase, EC 3.1.1.7, 3.1.1.8
   Acetylcholine + H2O <=> Acetate + H+ + Choline  (cytosol)
   Genes: lwa:SAMEA4504053_2929

13. CTP:phosphatidate cytidyltransferase, EC 2.7.7.41
   CTP + 1,2-diacyl-sn-glycerol 3-phosphate <=> PPi + CDP-diacylglycerol  (cytosol)
   Genes: swa:A284_07315

14. Sn-Glycero-3-Phosphocholine Glycerophosphohydrolase, EC 3.1.4.2, 3.1.4.46
   Glycerophosphocholine + H2O => Choline + H+ + Glycerol-3-phosphate  (cytosol)
   Genes: bcf:bcf_13095 or sdo:SD1155_10615 or swa:A284_08920 or swa:A284_08225 or swa:A284_08925

15. Phsophatidyl-L-serine carboxy-lyase, EC 4.1.1.65
   ps_BS + H+ <=> Phosphatidylethanolamine + CO2  (cytosol)
   Genes: tts:Ththe16_1193 or lbl:LBL_1850 or lst:LSS_02669

Genes: swa:A284_07045, swa:A284_04025, xph:XppCFBP6546_13635, bcf:bcf_13095, sdo:SD1155_10615, swa:A284_08920, swa:A284_08225, swa:A284_08925, tts:Ththe16_1193, lbl:LBL_1850, lst:LSS_02669, sdo:SD1155_08580, swa:A284_06310, fsi:Flexsi_0525, pit:PIN17_A0288, afu:AF_0403, swa:A284_07315, sdo:SD1155_08670, lwa:SAMEA4504053_2929, sdo:SD1155_05980

Subsystem: Glycerophospholipid metabolism